# Cardiolipin Biosynthesis CL(18:0/18:2(9Z,12Z)/22:5(4Z,7Z,10Z,13Z,16Z)/18:0) (SMP0078431, PW079447)

Organism: Bos taurus
Category: Metabolic

## Description
Cardiolipin (CL) is an important component of the inner mitochondrial membrane where it constitutes about 20% of the total lipid composition. It is essential for the optimal function of numerous enzymes that are involved in mitochondrial energy metabolism. (Wikipedia) Cardiolipin biosynthesis occurs mainly in the mitochondria, but there also exists an alternative synthesis route for CDP-diacylglycerol that takes place in the endoplasmic reticulum. This second route may supplement this pathway. All membrane-localized enzymes are coloured dark green in the image. First, dihydroxyacetone phosphate (or glycerone phosphate) from glycolysis is used by the cytosolic enzyme glycerol-3-phosphate dehydrogenase [NAD(+)] to synthesize sn-glycerol 3-phosphate. Second, the mitochondrial outer membrane enzyme glycerol-3-phosphate acyltransferase esterifies an acyl-group to the sn-1 position of sn-glycerol 3-phosphate to form 1-acyl-sn-glycerol 3-phosphate (lysophosphatidic acid or LPA). Third, the enzyme 1-acyl-sn-glycerol-3-phosphate acyltransferase converts LPA into phosphatidic acid (PA or 1,2-diacyl-sn-glycerol 3-phosphate) by esterifying an acyl-group to the sn-2 position of the glycerol backbone. PA is then transferred to the inner mitochondrial membrane to continue cardiolipin synthesis. Fourth, magnesium-dependent phosphatidate cytidylyltransferase catalyzes the conversion of PA into CDP-diacylglycerol. Fifth, CDP-diacylglycerol--glycerol-3-phosphate 3-phosphatidyltransferase synthesizes phosphatidylglycerophosphate (PGP). Sixth, phosphatidylglycerophosphatase and protein-tyrosine phosphatase dephosphorylates PGP to form phosphatidylglycerol (PG). Last, cardiolipin synthase catalyzes the synthesis of cardiolipin by transferring a phosphatidyl group from a second CDP-diacylglycerol to PG. It requires a divalent metal cation cofactor.

## Reactions
1. NADH + Dihydroxyacetone phosphate + Hydrogen Ion => NAD + Glycerol 3-phosphate; catalyst: Glycerol-3-phosphate dehydrogenase [NAD(+)], cytoplasmic (GPD1)
2. Stearoyl-CoA + Glycerol 3-phosphate => Coenzyme A + LPA(18:0/0:0); catalyst: Dihydroxyacetone phosphate acyltransferase (GNPAT)
3. Linoleoyl-CoA + LPA(18:0/0:0) => Coenzyme A + PA(18:0/18:2(9Z,12Z)); catalyst: 1-acyl-sn-glycerol-3-phosphate acyltransferase delta (AGPAT4)
4. Transport: PA(18:0/18:2(9Z,12Z)) [Mitochondrial Outer Membrane] => PA(18:0/18:2(9Z,12Z)) [Mitochondrial Inner Membrane]
5. Cytidine triphosphate + PA(18:0/18:2(9Z,12Z)) => CDP-DG(18:0/18:2(9Z,12Z)) + Pyrophosphate; catalyst: Phosphatidate cytidylyltransferase 2 (CDS2); EC 2.7.7.41
6. CDP-DG(18:0/18:2(9Z,12Z)) + Glycerol 3-phosphate => Cytidine monophosphate + PGP(18:0/18:2(9Z,12Z)); catalyst: CDP-diacylglycerol--glycerol-3-phosphate 3-phosphatidyltransferase, mitochondrial (PGS1); EC 2.7.8.5
7. Water + PGP(18:0/18:2(9Z,12Z)) => PG(18:0/18:2(9Z,12Z)) + Phosphate; catalyst: Protein tyrosine phosphatase, mitochondrial 1 (PTPMT1)
8. CDP-DG(22:5(4Z,7Z,10Z,13Z,16Z)/18:0) + PG(18:0/18:2(9Z,12Z)) => Cytidine monophosphate + CL(18:0/18:2(9Z,12Z)/22:5(4Z,7Z,10Z,13Z,16Z)/18:0); catalyst: CRLS1 protein (CRLS1)

## Linked pathways
Glycolysis via Dihydroxyacetone phosphate

## Proteins
Glycerol-3-phosphate dehydrogenase [NAD(+)], cytoplasmic (GPD1, Q5EA88); Phosphatidate cytidylyltransferase 2 (CDS2, A0JNC1); Dihydroxyacetone phosphate acyltransferase (GNPAT, A4IF87); CDP-diacylglycerol--glycerol-3-phosphate 3-phosphatidyltransferase, mitochondrial (PGS1, Q2KJ28); CRLS1 protein (CRLS1, A5PJS7); Protein tyrosine phosphatase, mitochondrial 1 (PTPMT1, Q2NKZ7); 1-acyl-sn-glycerol-3-phosphate acyltransferase delta (AGPAT4, Q5E9R2)

## Metabolites
CDP-DG(18:0/18:2(9Z,12Z)); CDP-DG(22:5(4Z,7Z,10Z,13Z,16Z)/18:0); CL(18:0/18:2(9Z,12Z)/22:5(4Z,7Z,10Z,13Z,16Z)/18:0); Coenzyme A; Cytidine monophosphate; Cytidine triphosphate; Dihydroxyacetone phosphate; Glycerol 3-phosphate; Hydrogen Ion; LPA(18:0/0:0); Linoleoyl-CoA; NAD; NADH; PA(18:0/18:2(9Z,12Z)); PG(18:0/18:2(9Z,12Z)); PGP(18:0/18:2(9Z,12Z)); Phosphate; Pyrophosphate; Stearoyl-CoA; Water